Fatty acid oxidation in Staphylococcus aureus M0646
Subsystem of AGORA2 Staphylococcus aureus M0646, a genome-scale metabolic model of Staphylococcus aureus M0646, version 2.01. It holds 9 reactions and 8 genes.

1. acetyl-CoA C-acyltransferase (butanoyl-CoA) (r), EC 2.3.1.16
   Acetyl-CoA + Butanoyl-CoA <-> 3-Oxohexanoyl-CoA + Coenzyme A  (cytosol)
   Genes: (B709_RS10950 or B709_RS10380 or B709_RS11995) or (B709_RS11995 or B709_RS10950)

2. acetyl-CoA C-acyltransferase (hexanoyl-CoA) (r), EC 2.3.1.16
   Acetyl-CoA + Hexanoyl-CoA (n-C6:0CoA) <-> 3-Oxooctanoyl-CoA + Coenzyme A  (cytosol)
   Genes: B709_RS10950 or B709_RS10380 or B709_RS11995

3. acetyl-CoA C-acyltransferase (octanoyl-CoA) (r), EC 2.3.1.16
   Acetyl-CoA + Octanoyl-CoA (n-C8:0CoA) <-> 3-Oxodecanoyl-CoA + Coenzyme A  (cytosol)
   Genes: B709_RS10950 or B709_RS10380 or B709_RS11995

4. acetyl-CoA C-acyltransferase (decanoyl-CoA) (r), EC 2.3.1.16
   Acetyl-CoA + Decanoyl-CoA (n-C10:0CoA) <-> 3-Oxododecanoyl-CoA + Coenzyme A  (cytosol)
   Genes: B709_RS11995 or B709_RS10380 or B709_RS10950

5. acetyl-CoA C-acyltransferase (dodecanoyl-CoA) (r), EC 2.3.1.16
   Acetyl-CoA + Dodecanoyl-CoA (n-C12:0CoA) <-> 3-Oxotetradecanoyl-CoA + Coenzyme A  (cytosol)
   Genes: B709_RS10950 or B709_RS11995 or B709_RS10380

6. acetyl-CoA C-acyltransferase (tetradecanoyl-CoA) (r), EC 2.3.1.16
   Acetyl-CoA + Tetradecanoyl-CoA (n-C14:0CoA) <-> 3-oxopalmitoyl-CoA(4-) + Coenzyme A  (cytosol)
   Genes: B709_RS10380 or B709_RS11995 or B709_RS10950

7. Acetyl Coenzyme A Carboxylase, EC 6.4.1.2
   Acetyl-CoA + ATP + Bicarbonate -> ADP + proton + Malonyl-CoA + hydrogenphosphate  (cytosol)
   Genes: B709_RS17555 or B709_RS17560

8. Malonyl Coenzyme A-Acp Transacylase, EC 2.3.1.85
   acyl carrier protein + Malonyl-CoA <-> Coenzyme A + Malonyl-[acyl-carrier protein]  (cytosol)
   Genes: B709_RS15105

9. Acetyl Coenzyme A Acp Transacylase, EC 2.3.1.38
   acyl carrier protein + Acetyl-CoA <-> Acetyl-ACP + Coenzyme A  (cytosol)
   Genes: B709_RS13895 and B709_RS13890

Genes: B709_RS10950, B709_RS10380, B709_RS11995, B709_RS17555, B709_RS17560, B709_RS13895, B709_RS13890, B709_RS15105